Galactose metabolism in Gardnerella vaginalis JCP8108
Subsystem of 1261066.4 (emmamglass/Gardnerella_Pangenome), a genome-scale metabolic model of Gardnerella vaginalis JCP8108. It holds 8 reactions and 19 genes.
The model file names no subsystems; reactions are grouped by the subsystem or pathway that their identifiers have in BiGG, VMH, KEGG or MetaCyc, so a group may be only a fragment of its pathway.
The model names genes by KEGG entries, such as ane:AN27039_2097. These are probably homologs, not this organism's own genes.

reaction | equation | compartment | EC | gene rule | PMID
Sucrose Alpha-Glucohydrolase | Sucrose + H2O <-> D-Fructose + ALPHA-D-GLUCOSE | cytosol | 3.2.1.10, 3.2.1.20, 3.2.1.26 | ane:AN27039_2097 or bfr:BF1397 or gvh:HMPREF9231_0082 | -
Lactose galactohydrolase | beta-Lactose + H2O <-> beta D-Galactose + ALPHA-D-GLUCOSE | cytosol | 3.2.1.108 | bbp:BBPR_0482 or lrs:PX52LOC_03356 or alus:STSP2_02529 or gvg:HMPREF0421_20100 or tit:Thit_0052 or gvg:HMPREF0421_21247 or gvg:HMPREF0421_21246 | -
4-epimerase | UDP-glucose <-> UDP-galactose | cytosol | 5.1.3.2 | gvg:HMPREF0421_21174 or con:TQ29_09885 | -
UDPglucose:alpha-D-galactose-1-phosphate uridylyltransferase | D-Galactose 1-phosphate + UDP-glucose <-> UDP-galactose + Glucose-1-phosphate | cytosol | 2.7.7.12 | gvg:HMPREF0421_21183 or gvg:HMPREF0421_21097 | -
UDP-D-galactopyranose furanomutase | UDP-galactose <-> UDP-D-galacto-1,4-furanose | cytosol | 5.4.99.9 | gvg:HMPREF0421_20414 or lacy:A4V08_23345 | -
Galactan Galactohydrolase | H2O -> beta D-Galactose | cytosol | 3.2.1.145, 3.2.1.23 | bbp:BBPR_0482 or lrs:PX52LOC_03356 or alus:STSP2_02529 or gvg:HMPREF0421_20100 or tit:Thit_0052 or arh:AHiyo8_44430 | -
ATP:D-galactose 1-phosphotransferase | ATP + Galactose <-> ADP + H+ + D-Galactose 1-phosphate | cytosol | 2.7.1.6 | gvg:HMPREF0421_21182 | -
Protein-N(pai)-phosphohistidine:sugar N(pai)-phosphotransferase | beta-Lactose + Protein N-pros-phosphohistidine <-> Lactose-6-phosphate + Protein histidine | cytosol | 2.7.1.69 | erm:EYR00_14535 | -